A KEGG organism pathway
Organism: Bordetella flabilis (Prokaryotes > Bacteria > Betaproteobacteria > Bordetella) (part 1 of 8)
Genes are placed on KEGG's reference pathway by orthology. The organism may not use every step.

[Reaction sequence 1]
Step 1: Acetyl-[acyl-carrier protein] + Malonyl-[acyl-carrier protein] <=> Acetoacetyl-[acp]. Acetyl-[acyl-carrier protein] + Malonyl-[acyl-carrier protein] <=> Acetoacetyl-[acp] + CO2 + Acyl-carrier protein (R04355, EC 2.3.1.179, 2.3.1.41). Catalysed by 3-oxoacyl-[acyl-carrier-protein] synthase I: BAU07_16445; 3-oxoacyl-[acyl-carrier-protein] synthase II: BAU07_16460, BAU07_18235.
Step 2: Acetoacetyl-[acp] <=> (3R)-3-Hydroxybutanoyl-[acyl-carrier protein]. (3R)-3-Hydroxybutanoyl-[acyl-carrier protein] + NADP+ <=> Acetoacetyl-[acp] + NADPH + H+ (R04533, EC 1.1.1.100). Catalysed by 3-oxoacyl-[acyl-carrier protein] reductase: BAU07_01175, BAU07_03095, BAU07_04200, BAU07_09060, BAU07_09235, BAU07_10885, BAU07_10895, BAU07_11020, BAU07_11205, BAU07_12805, BAU07_12870, BAU07_13805, BAU07_16455, fabG (BAU07_18245).
Step 3: (3R)-3-Hydroxybutanoyl-[acyl-carrier protein] <=> But-2-enoyl-[acyl-carrier protein]. (3R)-3-Hydroxybutanoyl-[acyl-carrier protein] <=> But-2-enoyl-[acyl-carrier protein] + H2O (R04428, EC 4.2.1.59). Catalysed by 3-hydroxyacyl-[acyl-carrier-protein] dehydratase: BAU07_15055.
Step 4: But-2-enoyl-[acyl-carrier protein] <=> Butyryl-[acp]. Butyryl-[acp] + NAD+ <=> But-2-enoyl-[acyl-carrier protein] + NADH + H+ (R04429, EC 1.3.1.9). Catalysed by enoyl-[acyl-carrier protein] reductase I: BAU07_22340; enoyl-[acyl-carrier protein] reductase II: BAU07_12575. Alternatively: Butyryl-[acp] + NADP+ <=> But-2-enoyl-[acyl-carrier protein] + NADPH + H+ (R04430, EC 1.3.1.10). Catalysed by enoyl-[acyl-carrier protein] reductase I: BAU07_22340.
Step 5: Butyryl-[acp] + Malonyl-[acyl-carrier protein] <=> 3-Oxohexanoyl-[acp]. Butyryl-[acp] + Malonyl-[acyl-carrier protein] <=> 3-Oxohexanoyl-[acp] + CO2 + Acyl-carrier protein (R04952, EC 2.3.1.179, 2.3.1.41). Catalysed by 3-oxoacyl-[acyl-carrier-protein] synthase I: BAU07_16445; 3-oxoacyl-[acyl-carrier-protein] synthase II: BAU07_16460, BAU07_18235.
Step 6: 3-Oxohexanoyl-[acp] <=> (3R)-3-Hydroxyhexanoyl-[acyl-carrier protein]. (3R)-3-Hydroxyhexanoyl-[acyl-carrier protein] + NADP+ <=> 3-Oxohexanoyl-[acp] + NADPH + H+ (R04953, EC 1.1.1.100). Catalysed by 3-oxoacyl-[acyl-carrier protein] reductase: BAU07_01175, BAU07_03095, BAU07_04200, BAU07_09060, BAU07_09235, BAU07_10885, BAU07_10895, BAU07_11020, BAU07_11205, BAU07_12805, BAU07_12870, BAU07_13805, BAU07_16455, fabG.
Step 7: (3R)-3-Hydroxyhexanoyl-[acyl-carrier protein] <=> trans-Hex-2-enoyl-[acp]. (3R)-3-Hydroxyhexanoyl-[acyl-carrier protein] <=> trans-Hex-2-enoyl-[acp] + H2O (R04954, EC 4.2.1.59). Catalysed by 3-hydroxyacyl-[acyl-carrier-protein] dehydratase: BAU07_15055.
Step 8: trans-Hex-2-enoyl-[acp] <=> Hexanoyl-[acp]. Hexanoyl-[acp] + NAD+ <=> trans-Hex-2-enoyl-[acp] + NADH + H+ (R04955, EC 1.3.1.9). Catalysed by enoyl-[acyl-carrier protein] reductase I: BAU07_22340; enoyl-[acyl-carrier protein] reductase II: BAU07_12575. Alternatively: Hexanoyl-[acp] + NADP+ <=> trans-Hex-2-enoyl-[acp] + NADPH + H+ (R04956, EC 1.3.1.10). Catalysed by enoyl-[acyl-carrier protein] reductase I: BAU07_22340.
Step 9: Hexanoyl-[acp] + Malonyl-[acyl-carrier protein] <=> 3-Oxooctanoyl-[acp]. Hexanoyl-[acp] + Malonyl-[acyl-carrier protein] <=> 3-Oxooctanoyl-[acp] + CO2 + Acyl-carrier protein (R04957, EC 2.3.1.179, 2.3.1.41). Catalysed by 3-oxoacyl-[acyl-carrier-protein] synthase I: BAU07_16445; 3-oxoacyl-[acyl-carrier-protein] synthase II: BAU07_16460, BAU07_18235.
Step 10: 3-Oxooctanoyl-[acp] <=> (3R)-3-Hydroxyoctanoyl-[acyl-carrier protein]. (3R)-3-Hydroxyoctanoyl-[acyl-carrier protein] + NADP+ <=> 3-Oxooctanoyl-[acp] + NADPH + H+ (R04536, EC 1.1.1.100). Catalysed by 3-oxoacyl-[acyl-carrier protein] reductase: BAU07_01175, BAU07_03095, BAU07_04200, BAU07_09060, BAU07_09235, BAU07_10885, BAU07_10895, BAU07_11020, BAU07_11205, BAU07_12805, BAU07_12870, BAU07_13805, BAU07_16455, fabG.
Step 11: (3R)-3-Hydroxyoctanoyl-[acyl-carrier protein] <=> trans-Oct-2-enoyl-[acp]. (3R)-3-Hydroxyoctanoyl-[acyl-carrier protein] <=> trans-Oct-2-enoyl-[acp] + H2O (R04537, EC 4.2.1.59). Catalysed by 3-hydroxyacyl-[acyl-carrier-protein] dehydratase: BAU07_15055.
Step 12: trans-Oct-2-enoyl-[acp] <=> Octanoyl-[acp]. Octanoyl-[acp] + NAD+ <=> trans-Oct-2-enoyl-[acp] + NADH + H+ (R04958, EC 1.3.1.9). Catalysed by enoyl-[acyl-carrier protein] reductase I: BAU07_22340; enoyl-[acyl-carrier protein] reductase II: BAU07_12575. Alternatively: Octanoyl-[acp] + NADP+ <=> trans-Oct-2-enoyl-[acp] + NADPH + H+ (R04959, EC 1.3.1.10). Catalysed by enoyl-[acyl-carrier protein] reductase I: BAU07_22340.
Step 13: Octanoyl-[acp] + Malonyl-[acyl-carrier protein] <=> 3-Oxodecanoyl-[acp]. Octanoyl-[acp] + Malonyl-[acyl-carrier protein] <=> 3-Oxodecanoyl-[acp] + CO2 + Acyl-carrier protein (R04960, EC 2.3.1.179, 2.3.1.41). Catalysed by 3-oxoacyl-[acyl-carrier-protein] synthase I: BAU07_16445; 3-oxoacyl-[acyl-carrier-protein] synthase II: BAU07_16460, BAU07_18235.
Step 14: 3-Oxodecanoyl-[acp] <=> (3R)-3-Hydroxydecanoyl-[acyl-carrier protein]. (3R)-3-Hydroxydecanoyl-[acyl-carrier protein] + NADP+ <=> 3-Oxodecanoyl-[acp] + NADPH (R04534, EC 1.1.1.100). Catalysed by 3-oxoacyl-[acyl-carrier protein] reductase: BAU07_01175, BAU07_03095, BAU07_04200, BAU07_09060, BAU07_09235, BAU07_10885, BAU07_10895, BAU07_11020, BAU07_11205, BAU07_12805, BAU07_12870, BAU07_13805, BAU07_16455, fabG.
Step 15: (3R)-3-Hydroxydecanoyl-[acyl-carrier protein] <=> trans-Dec-2-enoyl-[acp]. (3R)-3-Hydroxydecanoyl-[acyl-carrier protein] <=> trans-Dec-2-enoyl-[acp] + H2O (R04535, EC 4.2.1.59). Catalysed by 3-hydroxyacyl-[acyl-carrier-protein] dehydratase: BAU07_15055.
Step 16: trans-Dec-2-enoyl-[acp] <=> Decanoyl-[acp]. Decanoyl-[acp] + NAD+ <=> trans-Dec-2-enoyl-[acp] + NADH + H+ (R04961, EC 1.3.1.9). Catalysed by enoyl-[acyl-carrier protein] reductase I: BAU07_22340; enoyl-[acyl-carrier protein] reductase II: BAU07_12575. Alternatively: Decanoyl-[acp] + NADP+ <=> trans-Dec-2-enoyl-[acp] + NADPH + H+ (R04962, EC 1.3.1.10). Catalysed by enoyl-[acyl-carrier protein] reductase I: BAU07_22340.
Step 17: Decanoyl-[acp] + Malonyl-[acyl-carrier protein] <=> 3-Oxododecanoyl-[acp]. Decanoyl-[acp] + Malonyl-[acyl-carrier protein] <=> 3-Oxododecanoyl-[acp] + CO2 + Acyl-carrier protein (R04963, EC 2.3.1.179, 2.3.1.41). Catalysed by 3-oxoacyl-[acyl-carrier-protein] synthase I: BAU07_16445; 3-oxoacyl-[acyl-carrier-protein] synthase II: BAU07_16460, BAU07_18235.
Step 18: 3-Oxododecanoyl-[acp] <=> (3R)-3-Hydroxydodecanoyl-[acyl-carrier protein]. (3R)-3-Hydroxydodecanoyl-[acyl-carrier protein] + NADP+ <=> 3-Oxododecanoyl-[acp] + NADPH + H+ (R04964, EC 1.1.1.100). Catalysed by 3-oxoacyl-[acyl-carrier protein] reductase: BAU07_01175, BAU07_03095, BAU07_04200, BAU07_09060, BAU07_09235, BAU07_10885, BAU07_10895, BAU07_11020, BAU07_11205, BAU07_12805, BAU07_12870, BAU07_13805, BAU07_16455, fabG.
Step 19: (3R)-3-Hydroxydodecanoyl-[acyl-carrier protein] <=> trans-Dodec-2-enoyl-[acp]. (3R)-3-Hydroxydodecanoyl-[acyl-carrier protein] <=> trans-Dodec-2-enoyl-[acp] + H2O (R04965, EC 4.2.1.59). Catalysed by 3-hydroxyacyl-[acyl-carrier-protein] dehydratase: BAU07_15055.
Step 20: trans-Dodec-2-enoyl-[acp] <=> Dodecanoyl-[acyl-carrier protein]. Dodecanoyl-[acyl-carrier protein] + NAD+ <=> trans-Dodec-2-enoyl-[acp] + NADH + H+ (R04724, EC 1.3.1.9). Catalysed by enoyl-[acyl-carrier protein] reductase I: BAU07_22340; enoyl-[acyl-carrier protein] reductase II: BAU07_12575. Alternatively: Dodecanoyl-[acyl-carrier protein] + NADP+ <=> trans-Dodec-2-enoyl-[acp] + NADPH + H+ (R04725, EC 1.3.1.10). Catalysed by enoyl-[acyl-carrier protein] reductase I: BAU07_22340.
Step 21: Dodecanoyl-[acyl-carrier protein] + Malonyl-[acyl-carrier protein] <=> 3-Oxotetradecanoyl-[acp]. Dodecanoyl-[acyl-carrier protein] + Malonyl-[acyl-carrier protein] <=> 3-Oxotetradecanoyl-[acp] + CO2 + Acyl-carrier protein (R04726, EC 2.3.1.179, 2.3.1.41). Catalysed by 3-oxoacyl-[acyl-carrier-protein] synthase I: BAU07_16445; 3-oxoacyl-[acyl-carrier-protein] synthase II: BAU07_16460, BAU07_18235.
Step 22: 3-Oxotetradecanoyl-[acp] <=> (3R)-3-Hydroxytetradecanoyl-[acyl-carrier protein]. (3R)-3-Hydroxytetradecanoyl-[acyl-carrier protein] + NADP+ <=> 3-Oxotetradecanoyl-[acp] + NADPH + H+ (R04566, EC 1.1.1.100). Catalysed by 3-oxoacyl-[acyl-carrier protein] reductase: BAU07_01175, BAU07_03095, BAU07_04200, BAU07_09060, BAU07_09235, BAU07_10885, BAU07_10895, BAU07_11020, BAU07_11205, BAU07_12805, BAU07_12870, BAU07_13805, BAU07_16455, fabG.
Step 23: (3R)-3-Hydroxytetradecanoyl-[acyl-carrier protein] <=> trans-Tetradec-2-enoyl-[acp]. (3R)-3-Hydroxytetradecanoyl-[acyl-carrier protein] <=> trans-Tetradec-2-enoyl-[acp] + H2O (R04568, EC 4.2.1.59). Catalysed by 3-hydroxyacyl-[acyl-carrier-protein] dehydratase: BAU07_15055.
Step 24: trans-Tetradec-2-enoyl-[acp] <=> Tetradecanoyl-[acp]. Tetradecanoyl-[acp] + NAD+ <=> trans-Tetradec-2-enoyl-[acp] + NADH + H+ (R04966, EC 1.3.1.9). Catalysed by enoyl-[acyl-carrier protein] reductase I: BAU07_22340; enoyl-[acyl-carrier protein] reductase II: BAU07_12575. Alternatively: Tetradecanoyl-[acp] + NADP+ <=> trans-Tetradec-2-enoyl-[acp] + NADPH + H+ (R04967, EC 1.3.1.10). Catalysed by enoyl-[acyl-carrier protein] reductase I: BAU07_22340.
Step 25: Tetradecanoyl-[acp] + Malonyl-[acyl-carrier protein] <=> 3-Oxohexadecanoyl-[acp]. Tetradecanoyl-[acp] + Malonyl-[acyl-carrier protein] <=> 3-Oxohexadecanoyl-[acp] + CO2 + Acyl-carrier protein (R04968, EC 2.3.1.179, 2.3.1.41). Catalysed by 3-oxoacyl-[acyl-carrier-protein] synthase I: BAU07_16445; 3-oxoacyl-[acyl-carrier-protein] synthase II: BAU07_16460, BAU07_18235.
Step 26: 3-Oxohexadecanoyl-[acp] <=> (3R)-3-Hydroxypalmitoyl-[acyl-carrier protein]. (3R)-3-Hydroxypalmitoyl-[acyl-carrier protein] + NADP+ <=> 3-Oxohexadecanoyl-[acp] + NADPH + H+ (R04543, EC 1.1.1.100). Catalysed by 3-oxoacyl-[acyl-carrier protein] reductase: BAU07_01175, BAU07_03095, BAU07_04200, BAU07_09060, BAU07_09235, BAU07_10885, BAU07_10895, BAU07_11020, BAU07_11205, BAU07_12805, BAU07_12870, BAU07_13805, BAU07_16455, fabG.
Step 27: (3R)-3-Hydroxypalmitoyl-[acyl-carrier protein] <=> trans-Hexadec-2-enoyl-[acp]. (3R)-3-Hydroxypalmitoyl-[acyl-carrier protein] <=> trans-Hexadec-2-enoyl-[acp] + H2O (R04544, EC 4.2.1.59). Catalysed by 3-hydroxyacyl-[acyl-carrier-protein] dehydratase: BAU07_15055.
Step 28: trans-Hexadec-2-enoyl-[acp] <=> Hexadecanoyl-[acp]. Hexadecanoyl-[acp] + NAD+ <=> trans-Hexadec-2-enoyl-[acp] + NADH + H+ (R04969, EC 1.3.1.9). Catalysed by enoyl-[acyl-carrier protein] reductase I: BAU07_22340; enoyl-[acyl-carrier protein] reductase II: BAU07_12575. Alternatively: Hexadecanoyl-[acp] + NADP+ <=> trans-Hexadec-2-enoyl-[acp] + NADPH + H+ (R04970, EC 1.3.1.10). Catalysed by enoyl-[acyl-carrier protein] reductase I: BAU07_22340.

[Reaction sequence 2]
Step 1: Palmitoyl-CoA <=> trans-Hexadec-2-enoyl-CoA. Palmitoyl-CoA + FAD <=> trans-Hexadec-2-enoyl-CoA + FADH2 (R01279, EC 1.3.8.7). Catalysed by acyl-CoA dehydrogenase: BAU07_00035, BAU07_03145, BAU07_22930, BAU07_23715.
Step 2: trans-Hexadec-2-enoyl-CoA <=> (S)-3-Hydroxyhexadecanoyl-CoA. (S)-3-Hydroxyhexadecanoyl-CoA <=> trans-Hexadec-2-enoyl-CoA + H2O (R04738, EC 4.2.1.17). Catalysed by enoyl-CoA hydratase: BAU07_23880.
Step 3: (S)-3-Hydroxyhexadecanoyl-CoA <=> 3-Oxopalmitoyl-CoA. (S)-3-Hydroxyhexadecanoyl-CoA + NAD+ <=> 3-Oxopalmitoyl-CoA + NADH + H+ (R04737, EC 1.1.1.35). Catalysed by 3-hydroxyacyl-CoA dehydrogenase: BAU07_24935.
Step 4: 3-Oxopalmitoyl-CoA <=> Tetradecanoyl-CoA + Acetyl-CoA. Tetradecanoyl-CoA + Acetyl-CoA <=> CoA + 3-Oxopalmitoyl-CoA (R03991, EC 2.3.1.16). Catalysed by acetyl-CoA acyltransferase: BAU07_24930.
Step 5: Tetradecanoyl-CoA <=> trans-Tetradec-2-enoyl-CoA. Tetradecanoyl-CoA + FAD <=> trans-Tetradec-2-enoyl-CoA + FADH2 (R03990, EC 1.3.8.7). Catalysed by acyl-CoA dehydrogenase: BAU07_00035, BAU07_03145, BAU07_22930, BAU07_23715.
Step 6: trans-Tetradec-2-enoyl-CoA <=> (S)-3-Hydroxytetradecanoyl-CoA. (S)-3-Hydroxytetradecanoyl-CoA <=> trans-Tetradec-2-enoyl-CoA + H2O (R04740, EC 4.2.1.17). Catalysed by enoyl-CoA hydratase: BAU07_23880.
Step 7: (S)-3-Hydroxytetradecanoyl-CoA <=> 3-Oxotetradecanoyl-CoA. (S)-3-Hydroxytetradecanoyl-CoA + NAD+ <=> 3-Oxotetradecanoyl-CoA + NADH (R04739, EC 1.1.1.35). Catalysed by 3-hydroxyacyl-CoA dehydrogenase: BAU07_24935.
Step 8: 3-Oxotetradecanoyl-CoA <=> Lauroyl-CoA + Acetyl-CoA. Lauroyl-CoA + Acetyl-CoA <=> CoA + 3-Oxotetradecanoyl-CoA (R03858, EC 2.3.1.16). Catalysed by acetyl-CoA acyltransferase: BAU07_24930.
Step 9: Lauroyl-CoA <=> 2-trans-Dodecenoyl-CoA. Lauroyl-CoA + FAD <=> 2-trans-Dodecenoyl-CoA + FADH2 (R03857, EC 1.3.8.7). Catalysed by acyl-CoA dehydrogenase: BAU07_00035, BAU07_03145, BAU07_22930, BAU07_23715.
Step 10: 2-trans-Dodecenoyl-CoA <=> (S)-3-Hydroxydodecanoyl-CoA. (S)-3-Hydroxydodecanoyl-CoA <=> 2-trans-Dodecenoyl-CoA + H2O (R04170, EC 4.2.1.17). Catalysed by enoyl-CoA hydratase: BAU07_23880.
Step 11: (S)-3-Hydroxydodecanoyl-CoA <=> 3-Oxododecanoyl-CoA. (S)-3-Hydroxydodecanoyl-CoA + NAD+ <=> 3-Oxododecanoyl-CoA + NADH + H+ (R04741, EC 1.1.1.35). Catalysed by 3-hydroxyacyl-CoA dehydrogenase: BAU07_24935.
Step 12: 3-Oxododecanoyl-CoA <=> Decanoyl-CoA + Acetyl-CoA. Decanoyl-CoA + Acetyl-CoA <=> CoA + 3-Oxododecanoyl-CoA (R04742, EC 2.3.1.16). Catalysed by acetyl-CoA acyltransferase: BAU07_24930.
Step 13: Decanoyl-CoA <=> trans-Dec-2-enoyl-CoA. Decanoyl-CoA + FAD <=> trans-Dec-2-enoyl-CoA + FADH2 (R04754, EC 1.3.8.7). Catalysed by acyl-CoA dehydrogenase: BAU07_00035, BAU07_03145, BAU07_22930, BAU07_23715.
Step 14: trans-Dec-2-enoyl-CoA <=> (S)-Hydroxydecanoyl-CoA. (S)-Hydroxydecanoyl-CoA <=> trans-Dec-2-enoyl-CoA + H2O (R04744, EC 4.2.1.17). Catalysed by enoyl-CoA hydratase: BAU07_23880.
Step 15: (S)-Hydroxydecanoyl-CoA <=> 3-Oxodecanoyl-CoA. (S)-Hydroxydecanoyl-CoA + NAD+ <=> 3-Oxodecanoyl-CoA + NADH + H+ (R04743, EC 1.1.1.35). Catalysed by 3-hydroxyacyl-CoA dehydrogenase: BAU07_24935.
Step 16: 3-Oxodecanoyl-CoA <=> Octanoyl-CoA + Acetyl-CoA. Octanoyl-CoA + Acetyl-CoA <=> CoA + 3-Oxodecanoyl-CoA (R03778, EC 2.3.1.16). Catalysed by acetyl-CoA acyltransferase: BAU07_24930.
Step 17: Octanoyl-CoA <=> trans-Oct-2-enoyl-CoA. Octanoyl-CoA + FAD <=> trans-Oct-2-enoyl-CoA + FADH2 (R03777, EC 1.3.8.7). Catalysed by acyl-CoA dehydrogenase: BAU07_00035, BAU07_03145, BAU07_22930, BAU07_23715.
Step 18: trans-Oct-2-enoyl-CoA <=> (S)-3-Hydroxyoctanoyl-CoA. (S)-3-Hydroxyoctanoyl-CoA <=> trans-Oct-2-enoyl-CoA + H2O (R04746, EC 4.2.1.17). Catalysed by enoyl-CoA hydratase: BAU07_23880.
Step 19: (S)-3-Hydroxyoctanoyl-CoA <=> 3-Oxooctanoyl-CoA. (S)-3-Hydroxyoctanoyl-CoA + NAD+ <=> 3-Oxooctanoyl-CoA + NADH + H+ (R04745, EC 1.1.1.35). Catalysed by 3-hydroxyacyl-CoA dehydrogenase: BAU07_24935.
Step 20: 3-Oxooctanoyl-CoA <=> Hexanoyl-CoA + Acetyl-CoA. Hexanoyl-CoA + Acetyl-CoA <=> CoA + 3-Oxooctanoyl-CoA (R04747, EC 2.3.1.16). Catalysed by acetyl-CoA acyltransferase: BAU07_24930.
Step 21: Hexanoyl-CoA <=> trans-Hex-2-enoyl-CoA. Hexanoyl-CoA + FAD <=> trans-Hex-2-enoyl-CoA + FADH2 (R04751, EC 1.3.8.7). Catalysed by acyl-CoA dehydrogenase: BAU07_00035, BAU07_03145, BAU07_22930, BAU07_23715.
Step 22: trans-Hex-2-enoyl-CoA <=> (S)-Hydroxyhexanoyl-CoA. (S)-Hydroxyhexanoyl-CoA <=> trans-Hex-2-enoyl-CoA + H2O (R04749, EC 4.2.1.17). Catalysed by enoyl-CoA hydratase: BAU07_23880.
Step 23: (S)-Hydroxyhexanoyl-CoA <=> 3-Oxohexanoyl-CoA. (S)-Hydroxyhexanoyl-CoA + NAD+ <=> 3-Oxohexanoyl-CoA + NADH + H+ (R04748, EC 1.1.1.35). Catalysed by 3-hydroxyacyl-CoA dehydrogenase: BAU07_24935.
Step 24: 3-Oxohexanoyl-CoA <=> Butanoyl-CoA + Acetyl-CoA. Acetyl-CoA + Butanoyl-CoA <=> CoA + 3-Oxohexanoyl-CoA (R01177, EC 2.3.1.16, 2.3.1.9). Catalysed by acetyl-CoA C-acetyltransferase: BAU07_00385, BAU07_02215, BAU07_02360, BAU07_17795; acetyl-CoA acyltransferase: BAU07_24930.
Step 25: Butanoyl-CoA <=> Crotonoyl-CoA. Butanoyl-CoA + FAD <=> FADH2 + Crotonoyl-CoA (R01175, EC 1.3.8.7). Catalysed by acyl-CoA dehydrogenase: BAU07_00035, BAU07_03145, BAU07_22930, BAU07_23715.
Step 26: Crotonoyl-CoA <=> (S)-3-Hydroxybutanoyl-CoA. (S)-3-Hydroxybutanoyl-CoA <=> Crotonoyl-CoA + H2O (R03026, EC 4.2.1.150, 4.2.1.17). Catalysed by enoyl-CoA hydratase: BAU07_23880; short-chain-enoyl-CoA hydratase: BAU07_02510, BAU07_12415, BAU07_12480, BAU07_12595.
Step 27: (S)-3-Hydroxybutanoyl-CoA <=> Acetoacetyl-CoA. (S)-3-Hydroxybutanoyl-CoA + NAD+ <=> Acetoacetyl-CoA + NADH + H+ (R01975, EC 1.1.1.35). Catalysed by 3-hydroxyacyl-CoA dehydrogenase: BAU07_24935.
Step 28: Acetoacetyl-CoA <=> Acetyl-CoA. 2 Acetyl-CoA <=> CoA + Acetoacetyl-CoA (R00238, EC 2.3.1.16, 2.3.1.9). Catalysed by acetyl-CoA C-acetyltransferase: BAU07_00385, BAU07_02215, BAU07_02360, BAU07_17795; acetyl-CoA acyltransferase: BAU07_24930.

[Reaction sequence 3]
Step 1: 5-Phospho-alpha-D-ribose 1-diphosphate + L-Glutamine <=> 5-Phosphoribosylamine. 5-Phosphoribosylamine + Diphosphate + L-Glutamate <=> L-Glutamine + 5-Phospho-alpha-D-ribose 1-diphosphate + H2O (R01072, EC 2.4.2.14). Catalysed by amidophosphoribosyltransferase: BAU07_15135.
Step 2: 5-Phosphoribosylamine <=> 5'-Phosphoribosylglycinamide. ATP + 5-Phosphoribosylamine + Glycine <=> ADP + Orthophosphate + 5'-Phosphoribosylglycinamide (R04144, EC 6.3.4.13). Catalysed by phosphoribosylamine---glycine ligase: BAU07_09375.
Step 3: 5'-Phosphoribosylglycinamide <=> 5'-Phosphoribosyl-N-formylglycinamide. 10-Formyltetrahydrofolate + 5'-Phosphoribosylglycinamide <=> Tetrahydrofolate + 5'-Phosphoribosyl-N-formylglycinamide (R04325, EC 2.1.2.2). Catalysed by phosphoribosylglycinamide formyltransferase 1: BAU07_10015. Alternatively: Formate + ATP + 5'-Phosphoribosylglycinamide <=> ADP + Orthophosphate + 5'-Phosphoribosyl-N-formylglycinamide (R06974, EC 6.3.1.21). Catalysed by phosphoribosylglycinamide formyltransferase 2: BAU07_01605.
Step 4: 5'-Phosphoribosyl-N-formylglycinamide <=> 2-(Formamido)-N1-(5'-phosphoribosyl)acetamidine. ATP + 5'-Phosphoribosyl-N-formylglycinamide + L-Glutamine + H2O <=> ADP + Orthophosphate + 2-(Formamido)-N1-(5'-phosphoribosyl)acetamidine + L-Glutamate (R04463, EC 6.3.5.3). Catalysed by phosphoribosylformylglycinamidine synthase: BAU07_10280.
Step 5: 2-(Formamido)-N1-(5'-phosphoribosyl)acetamidine <=> Aminoimidazole ribotide. ATP + 2-(Formamido)-N1-(5'-phosphoribosyl)acetamidine <=> ADP + Orthophosphate + Aminoimidazole ribotide (R04208, EC 6.3.3.1). Catalysed by phosphoribosylformylglycinamidine cyclo-ligase: BAU07_20245.
Step 6: Aminoimidazole ribotide <=> 5-Carboxyamino-1-(5-phospho-D-ribosyl)imidazole. ATP + Aminoimidazole ribotide + HCO3- <=> ADP + Orthophosphate + 5-Carboxyamino-1-(5-phospho-D-ribosyl)imidazole (R07404, EC 6.3.4.18). Catalysed by 5-(carboxyamino)imidazole ribonucleotide synthase: BAU07_21305.
Step 7: 5-Carboxyamino-1-(5-phospho-D-ribosyl)imidazole <=> 1-(5-Phospho-D-ribosyl)-5-amino-4-imidazolecarboxylate (R07405, EC 5.4.99.18). Catalysed by 5-(carboxyamino)imidazole ribonucleotide mutase: BAU07_21310.
Step 8: 1-(5-Phospho-D-ribosyl)-5-amino-4-imidazolecarboxylate <=> 1-(5'-Phosphoribosyl)-5-amino-4-(N-succinocarboxamide)-imidazole. ATP + 1-(5-Phospho-D-ribosyl)-5-amino-4-imidazolecarboxylate + L-Aspartate <=> ADP + Orthophosphate + 1-(5'-Phosphoribosyl)-5-amino-4-(N-succinocarboxamide)-imidazole (R04591, EC 6.3.2.6). Catalysed by phosphoribosylaminoimidazole-succinocarboxamide synthase: BAU07_21320.
Step 9: 1-(5'-Phosphoribosyl)-5-amino-4-(N-succinocarboxamide)-imidazole <=> 1-(5'-Phosphoribosyl)-5-amino-4-imidazolecarboxamide. 1-(5'-Phosphoribosyl)-5-amino-4-(N-succinocarboxamide)-imidazole <=> Fumarate + 1-(5'-Phosphoribosyl)-5-amino-4-imidazolecarboxamide (R04559, EC 4.3.2.2). Catalysed by adenylosuccinate lyase: BAU07_09525.
Step 10: 1-(5'-Phosphoribosyl)-5-amino-4-imidazolecarboxamide <=> 1-(5'-Phosphoribosyl)-5-formamido-4-imidazolecarboxamide. 10-Formyltetrahydrofolate + 1-(5'-Phosphoribosyl)-5-amino-4-imidazolecarboxamide <=> Tetrahydrofolate + 1-(5'-Phosphoribosyl)-5-formamido-4-imidazolecarboxamide (R04560, EC 2.1.2.3). Catalysed by phosphoribosylaminoimidazolecarboxamide formyltransferase / IMP cyclohydrolase: BAU07_20940.
Step 11: 1-(5'-Phosphoribosyl)-5-formamido-4-imidazolecarboxamide <=> IMP. IMP + H2O <=> 1-(5'-Phosphoribosyl)-5-formamido-4-imidazolecarboxamide (R01127, EC 3.5.4.10). Catalysed by phosphoribosylaminoimidazolecarboxamide formyltransferase / IMP cyclohydrolase: BAU07_20940.

[Reaction sequence 4]
Step 1: beta-D-Glucose 6-phosphate <=> D-Glucono-1,5-lactone 6-phosphate. beta-D-Glucose 6-phosphate + NADP+ <=> D-Glucono-1,5-lactone 6-phosphate + NADPH + H+ (R02736, EC 1.1.1.363, 1.1.1.49). Catalysed by glucose-6-phosphate 1-dehydrogenase: BAU07_05540. Alternatively: beta-D-Glucose 6-phosphate + NAD+ <=> D-Glucono-1,5-lactone 6-phosphate + NADH + H+ (R10907, EC 1.1.1.363). Catalysed by glucose-6-phosphate 1-dehydrogenase: BAU07_05540.
Step 2: D-Glucono-1,5-lactone 6-phosphate <=> 6-Phospho-D-gluconate. D-Glucono-1,5-lactone 6-phosphate + H2O <=> 6-Phospho-D-gluconate (R02035, EC 3.1.1.31). Catalysed by 6-phosphogluconolactonase: BAU07_05530; 6-phosphogluconolactonase: BAU07_05500.
Step 3: 6-Phospho-D-gluconate <=> D-Ribulose 5-phosphate. 6-Phospho-D-gluconate + NADP+ <=> D-Ribulose 5-phosphate + CO2 + NADPH + H+ (R01528, EC 1.1.1.44). Catalysed by 6-phosphogluconate dehydrogenase: BAU07_05545. Alternatively: 6-Phospho-D-gluconate + NAD+ <=> D-Ribulose 5-phosphate + CO2 + NADH + H+ (R10221, EC 1.1.1.343). Catalysed by 6-phosphogluconate dehydrogenase: BAU07_05545.
Step 4: D-Ribulose 5-phosphate <=> D-Xylulose 5-phosphate (R01529, EC 5.1.3.1). Catalysed by ribulose-phosphate 3-epimerase: BAU07_24050.
Step 5: From the product of step 3: D-Ribulose 5-phosphate <=> D-Ribose 5-phosphate. D-Ribose 5-phosphate <=> D-Ribulose 5-phosphate (R01056, EC 5.3.1.6). Catalysed by ribose 5-phosphate isomerase A: BAU07_09205.
Step 6: D-Ribose 5-phosphate + D-Xylulose 5-phosphate <=> Sedoheptulose 7-phosphate + D-Glyceraldehyde 3-phosphate. Sedoheptulose 7-phosphate + D-Glyceraldehyde 3-phosphate <=> D-Ribose 5-phosphate + D-Xylulose 5-phosphate (R01641, EC 2.2.1.1). Catalysed by transketolase: BAU07_05555, BAU07_10950, BAU07_10955, BAU07_15475, BAU07_15480, BAU07_21520.
Step 7: Sedoheptulose 7-phosphate + D-Glyceraldehyde 3-phosphate <=> D-Erythrose 4-phosphate + D-Fructose 6-phosphate (R08575, EC 2.2.1.2). Catalysed by transaldolase: BAU07_20105; transaldolase / glucose-6-phosphate isomerase: BAU07_05550.
Step 8: D-Erythrose 4-phosphate + D-Xylulose 5-phosphate <=> D-Fructose 6-phosphate + D-Glyceraldehyde 3-phosphate. D-Fructose 6-phosphate + D-Glyceraldehyde 3-phosphate <=> D-Erythrose 4-phosphate + D-Xylulose 5-phosphate (R01067, EC 2.2.1.1). Catalysed by transketolase: BAU07_05555, BAU07_10950, BAU07_10955, BAU07_15475, BAU07_15480, BAU07_21520.
Step 9: D-Fructose 6-phosphate <=> alpha-D-Glucose 6-phosphate. alpha-D-Glucose 6-phosphate <=> D-Fructose 6-phosphate (R13199, EC 5.3.1.9). Catalysed by transaldolase / glucose-6-phosphate isomerase: BAU07_05550.
Step 10: alpha-D-Glucose 6-phosphate <=> beta-D-Glucose 6-phosphate (R02739, EC 5.3.1.9). Catalysed by transaldolase / glucose-6-phosphate isomerase: BAU07_05550.

[Reaction sequence 5]
Step 1: Acetyl-CoA + Oxaloacetate <=> Citrate. Citrate + CoA <=> Acetyl-CoA + H2O + Oxaloacetate (R00351, EC 2.3.3.1, 2.3.3.5). Catalysed by citrate synthase: BAU07_01125, BAU07_06730, BAU07_07980; 2-methylcitrate synthase: BAU07_07935.
Step 2: Citrate <=> Isocitrate. Citrate <=> cis-Aconitate + H2O (R01325, EC 4.2.1.3). Catalysed by aconitate hydratase 2 / 2-methylisocitrate dehydratase: BAU07_07825; aconitate hydratase A / 2-methylisocitrate dehydratase: BAU07_05505, BAU07_18420. Then: Isocitrate <=> cis-Aconitate + H2O (R01900, EC 4.2.1.3). Catalysed by aconitate hydratase 2 / 2-methylisocitrate dehydratase: BAU07_07825; aconitate hydratase A / 2-methylisocitrate dehydratase: BAU07_05505, BAU07_18420. Alternatively: Citrate <=> Isocitrate (R01324, EC 4.2.1.3). Catalysed by aconitate hydratase 2 / 2-methylisocitrate dehydratase: BAU07_07825; aconitate hydratase A / 2-methylisocitrate dehydratase: BAU07_05505, BAU07_18420.
Step 3: Isocitrate <=> 2-Oxoglutarate. Isocitrate + NADP+ <=> Oxalosuccinate + NADPH + H+ (R01899, EC 1.1.1.42). Catalysed by isocitrate dehydrogenase: BAU07_01290, BAU07_06815. Then: Oxalosuccinate <=> 2-Oxoglutarate + CO2 (R00268, EC 1.1.1.42). Catalysed by isocitrate dehydrogenase: BAU07_01290, BAU07_06815. Alternatively: Isocitrate + NADP+ <=> 2-Oxoglutarate + CO2 + NADPH + H+ (R00267, EC 1.1.1.42). Catalysed by isocitrate dehydrogenase: BAU07_01290, BAU07_06815.
Step 4: 2-Oxoglutarate + Enzyme N6-(lipoyl)lysine => [Dihydrolipoyllysine-residue succinyltransferase] S-succinyldihydrolipoyllysine. 2-Oxoglutarate + Thiamin diphosphate <=> 3-Carboxy-1-hydroxypropyl-ThPP + CO2 (R00621, EC 1.2.4.2). Catalysed by 2-oxoglutarate dehydrogenase E1 component: BAU07_07995. Then: 3-Carboxy-1-hydroxypropyl-ThPP + Enzyme N6-(lipoyl)lysine <=> [Dihydrolipoyllysine-residue succinyltransferase] S-succinyldihydrolipoyllysine + Thiamin diphosphate (R03316, EC 1.2.4.2). Catalysed by 2-oxoglutarate dehydrogenase E1 component: BAU07_07995. Alternatively: 2-Oxoglutarate + Enzyme N6-(lipoyl)lysine <=> [Dihydrolipoyllysine-residue succinyltransferase] S-succinyldihydrolipoyllysine + CO2 (R01700, EC 1.2.4.2). Catalysed by 2-oxoglutarate dehydrogenase E1 component: BAU07_07995.
Step 5: [Dihydrolipoyllysine-residue succinyltransferase] S-succinyldihydrolipoyllysine => Succinyl-CoA + Enzyme N6-(dihydrolipoyl)lysine. Succinyl-CoA + Enzyme N6-(dihydrolipoyl)lysine <=> CoA + [Dihydrolipoyllysine-residue succinyltransferase] S-succinyldihydrolipoyllysine (R02570, EC 2.3.1.61). Catalysed by 2-oxoglutarate dehydrogenase E2 component (dihydrolipoamide succinyltransferase): BAU07_08000.
Step 6: Enzyme N6-(dihydrolipoyl)lysine <=> Enzyme N6-(lipoyl)lysine. Enzyme N6-(dihydrolipoyl)lysine + NAD+ <=> Enzyme N6-(lipoyl)lysine + NADH + H+ (R07618, EC 1.8.1.4). Catalysed by dihydrolipoyl dehydrogenase: BAU07_08005, BAU07_15485, BAU07_15530.
Step 7: Succinyl-CoA <=> Succinate. ATP + Succinate + CoA <=> ADP + Orthophosphate + Succinyl-CoA (R00405, EC 6.2.1.5). Catalysed by succinyl-CoA synthetase alpha subunit: BAU07_16995; succinyl-CoA synthetase beta subunit: BAU07_17000.
Step 8: Succinate <=> Fumarate. Quinone + Succinate <=> Hydroquinone + Fumarate (R02164, EC 1.3.5.1). Catalysed by succinate dehydrogenase flavoprotein subunit: BAU07_07965; succinate dehydrogenase iron-sulfur subunit: BAU07_07970; succinate dehydrogenase cytochrome b subunit: BAU07_07955; succinate dehydrogenase membrane anchor subunit: BAU07_07960; succinate dehydrogenase flavoprotein subunit: BAU07_19090; succinate dehydrogenase iron-sulfur subunit: BAU07_19120; succinate dehydrogenase subunit C: BAU07_19115; succinate dehydrogenase subunit D: BAU07_19110.
Step 9: Fumarate <=> (S)-Malate. (S)-Malate <=> Fumarate + H2O (R01082, EC 4.2.1.2). Catalysed by fumarate hydratase, class I: BAU07_18670, BAU07_20270; fumarate hydratase subunit alpha: BAU07_19100; fumarate hydratase, class II: BAU07_20215.
Step 10: (S)-Malate <=> Oxaloacetate. (S)-Malate + NAD+ <=> Oxaloacetate + NADH + H+ (R00342, EC 1.1.1.37). Catalysed by malate dehydrogenase: BAU07_07945.

[Reaction sequence 6]
Step 1: Pyruvate <=> (S)-2-Acetolactate. (S)-2-Acetolactate + CO2 <=> 2 Pyruvate (R00226, EC 2.2.1.6). Catalysed by acetolactate synthase I/II/III large subunit: BAU07_00295, BAU07_06045, BAU07_07275, BAU07_12855, BAU07_17200, BAU07_17550, BAU07_21190, BAU07_22140; acetolactate synthase I/III small subunit: BAU07_07280.
Step 2: (S)-2-Acetolactate <=> 3-Hydroxy-3-methyl-2-oxobutanoic acid (R05071, EC 1.1.1.86). Catalysed by ketol-acid reductoisomerase: BAU07_07285.
Step 3: 3-Hydroxy-3-methyl-2-oxobutanoic acid => (R)-2,3-Dihydroxy-3-methylbutanoate. (R)-2,3-Dihydroxy-3-methylbutanoate + NADP+ <=> 3-Hydroxy-3-methyl-2-oxobutanoic acid + NADPH + H+ (R04440, EC 1.1.1.86). Catalysed by ketol-acid reductoisomerase: BAU07_07285.
Alternative to steps 2-3: (S)-2-Acetolactate => (R)-2,3-Dihydroxy-3-methylbutanoate. (R)-2,3-Dihydroxy-3-methylbutanoate + NADP+ <=> (S)-2-Acetolactate + NADPH + H+ (R04439, EC 1.1.1.86). Catalysed by ketol-acid reductoisomerase: BAU07_07285.
Step 4: (R)-2,3-Dihydroxy-3-methylbutanoate <=> 3-Methyl-2-oxobutanoic acid. (R)-2,3-Dihydroxy-3-methylbutanoate <=> 3-Methyl-2-oxobutanoic acid + H2O (R04441, EC 4.2.1.9). Catalysed by dihydroxy-acid dehydratase: BAU07_01760, BAU07_05855, BAU07_07420.
Step 5: 3-Methyl-2-oxobutanoic acid <=> L-Valine. L-Valine + 2-Oxoglutarate <=> 3-Methyl-2-oxobutanoic acid + L-Glutamate (R01214, EC 2.6.1.42). Catalysed by branched-chain amino acid aminotransferase: BAU07_20865.
Step 6: New starting compound: 2-Oxobutanoate <=> (S)-2-Aceto-2-hydroxybutanoate. Pyruvate + 2-Oxobutanoate <=> (S)-2-Aceto-2-hydroxybutanoate + CO2 (R08648, EC 2.2.1.6). Catalysed by acetolactate synthase I/II/III large subunit: BAU07_00295, BAU07_06045, BAU07_07275, BAU07_12855, BAU07_17200, BAU07_17550, BAU07_21190, BAU07_22140; acetolactate synthase I/III small subunit: BAU07_07280.
Step 7: (S)-2-Aceto-2-hydroxybutanoate <=> (R)-3-Hydroxy-3-methyl-2-oxopentanoate (R05069, EC 1.1.1.86). Catalysed by ketol-acid reductoisomerase: BAU07_07285.
Step 8: (R)-3-Hydroxy-3-methyl-2-oxopentanoate => (R)-2,3-Dihydroxy-3-methylpentanoate. (R)-2,3-Dihydroxy-3-methylpentanoate + NADP+ <=> (R)-3-Hydroxy-3-methyl-2-oxopentanoate + NADPH + H+ (R05068, EC 1.1.1.86). Catalysed by ketol-acid reductoisomerase: BAU07_07285.
Step 9: (R)-2,3-Dihydroxy-3-methylpentanoate <=> (S)-3-Methyl-2-oxopentanoic acid. (R)-2,3-Dihydroxy-3-methylpentanoate <=> (S)-3-Methyl-2-oxopentanoic acid + H2O (R05070, EC 4.2.1.9). Catalysed by dihydroxy-acid dehydratase: BAU07_01760, BAU07_05855, BAU07_07420.
Step 10: (S)-3-Methyl-2-oxopentanoic acid <=> L-Isoleucine. L-Isoleucine + 2-Oxoglutarate <=> (S)-3-Methyl-2-oxopentanoic acid + L-Glutamate (R02199, EC 2.6.1.42). Catalysed by branched-chain amino acid aminotransferase: BAU07_20865.

[Reaction sequence 7]
Step 1: 5-Phospho-alpha-D-ribose 1-diphosphate <=> 1-(5-Phospho-D-ribosyl)-ATP. 1-(5-Phospho-D-ribosyl)-ATP + Diphosphate <=> ATP + 5-Phospho-alpha-D-ribose 1-diphosphate (R01071, EC 2.4.2.17). Catalysed by ATP phosphoribosyltransferase: BAU07_00705; ATP phosphoribosyltransferase regulatory subunit: BAU07_17325.
Step 2: 1-(5-Phospho-D-ribosyl)-ATP <=> Phosphoribosyl-AMP. 1-(5-Phospho-D-ribosyl)-ATP + H2O <=> Phosphoribosyl-AMP + Diphosphate (R04035, EC 3.6.1.31). Catalysed by phosphoribosyl-ATP pyrophosphohydrolase: BAU07_00665.
Step 3: Phosphoribosyl-AMP <=> 5-(5-Phospho-D-ribosylaminoformimino)-1-(5-phosphoribosyl)-imidazole-4-carboxamide. Phosphoribosyl-AMP + H2O <=> 5-(5-Phospho-D-ribosylaminoformimino)-1-(5-phosphoribosyl)-imidazole-4-carboxamide (R04037, EC 3.5.4.19). Catalysed by phosphoribosyl-AMP cyclohydrolase: hisI (BAU07_00670).
Step 4: 5-(5-Phospho-D-ribosylaminoformimino)-1-(5-phosphoribosyl)-imidazole-4-carboxamide <=> N-(5'-Phospho-D-1'-ribulosylformimino)-5-amino-1-(5''-phospho-D-ribosyl)-4-imidazolecarboxamide (R04640, EC 5.3.1.16). Catalysed by phosphoribosylformimino-5-aminoimidazole carboxamide ribotide isomerase: BAU07_00680.
Step 5: N-(5'-Phospho-D-1'-ribulosylformimino)-5-amino-1-(5''-phospho-D-ribosyl)-4-imidazolecarboxamide <=> D-erythro-1-(Imidazol-4-yl)glycerol 3-phosphate. N-(5'-Phospho-D-1'-ribulosylformimino)-5-amino-1-(5''-phospho-D-ribosyl)-4-imidazolecarboxamide + L-Glutamine <=> D-erythro-1-(Imidazol-4-yl)glycerol 3-phosphate + 1-(5'-Phosphoribosyl)-5-amino-4-imidazolecarboxamide + L-Glutamate (R04558, EC 4.3.2.10). Catalysed by imidazole glycerol-phosphate synthase subunit HisF: BAU07_00675; imidazole glycerol-phosphate synthase subunit HisH: BAU07_00685.

Name of this pathway: Metabolic pathways - Bordetella flabilis
KEGG pathway bfz01100
Class: Pathway map
